A KEGG organism pathway
Organism: Enterococcus faecium DO (Prokaryotes > Bacteria > Bacilli > Enterococcus) (part 2 of 4)
Derived from the reference map by orthology, which does not show that the pathway is active here.

Reaction sequence 20:
3. [Dihydrolipoyllysine-residue acetyltransferase] S-acetyldihydrolipoyllysine => Acetyl-CoA + Enzyme N6-(dihydrolipoyl)lysine. Acetyl-CoA + Enzyme N6-(dihydrolipoyl)lysine <=> CoA + [Dihydrolipoyllysine-residue acetyltransferase] S-acetyldihydrolipoyllysine (R02569, EC 2.3.1.12). Catalysed by pyruvate dehydrogenase E2 component (dihydrolipoyllysine-residue acetyltransferase): aceF (HMPREF0351_11227).
Alternative to steps 1-3: Pyruvate <=> Acetyl-CoA. Pyruvate + CoA + NAD+ <=> Acetyl-CoA + CO2 + NADH + H+ (R00209, EC 1.2.1.104). Catalysed by pyruvate dehydrogenase E1 component subunit alpha: pdhA; pyruvate dehydrogenase E1 component subunit beta: pdhB; dihydrolipoyl dehydrogenase: lpdA (HMPREF0351_11228); pyruvate dehydrogenase E2 component (dihydrolipoyllysine-residue acetyltransferase): aceF. Alternatively: 2 Reduced ferredoxin + Acetyl-CoA + CO2 + 2 H+ <=> 2 Oxidized ferredoxin + Pyruvate + CoA (R01196, EC 1.2.7.1). Catalysed by pyruvate-ferredoxin/flavodoxin oxidoreductase: nifJ (HMPREF0351_11628). Alternatively: Pyruvate + CoA + Oxidized flavodoxin <=> Acetyl-CoA + CO2 + Reduced flavodoxin (R10866, EC 1.2.8.1). Catalysed by pyruvate-ferredoxin/flavodoxin oxidoreductase: nifJ.
4. Enzyme N6-(dihydrolipoyl)lysine <=> Enzyme N6-(lipoyl)lysine. Enzyme N6-(dihydrolipoyl)lysine + NAD+ <=> Enzyme N6-(lipoyl)lysine + NADH + H+ (R07618, EC 1.8.1.4). Catalysed by dihydrolipoyl dehydrogenase: lpdA.

Reaction sequence 21:
1. D-Glucose 1-phosphate <=> dTDP-glucose. dTTP + D-Glucose 1-phosphate <=> Diphosphate + dTDP-glucose (R02328, EC 2.7.7.24). Catalysed by glucose-1-phosphate thymidylyltransferase: rfbA (HMPREF0351_10895).
2. dTDP-glucose <=> dTDP-4-oxo-6-deoxy-D-glucose. dTDP-glucose <=> dTDP-4-oxo-6-deoxy-D-glucose + H2O (R06513, EC 4.2.1.46). Catalysed by dTDP-glucose 4,6-dehydratase: rfbB (HMPREF0351_10898).
3. dTDP-4-oxo-6-deoxy-D-glucose <=> dTDP-4-dehydro-beta-L-rhamnose (R06514, EC 5.1.3.13). Catalysed by dTDP-4-dehydrorhamnose 3,5-epimerase: rfbC (HMPREF0351_10896), rfbC2 (HMPREF0351_11951).
4. dTDP-4-dehydro-beta-L-rhamnose <=> dTDP-L-rhamnose. dTDP-L-rhamnose + NADP+ <=> dTDP-4-dehydro-beta-L-rhamnose + NADPH + H+ (R02777, EC 1.1.1.133). Catalysed by dTDP-4-dehydrorhamnose reductase: rfbD (HMPREF0351_10899).

Reaction sequence 22:
1. Dimethylallyl diphosphate + Isopentenyl diphosphate <=> Geranyl diphosphate. Dimethylallyl diphosphate + Isopentenyl diphosphate <=> Diphosphate + Geranyl diphosphate (R01658, EC 2.5.1.1). Catalysed by geranylgeranyl diphosphate synthase, type II: ispA (HMPREF0351_10781).
2. Geranyl diphosphate + Isopentenyl diphosphate <=> trans,trans-Farnesyl diphosphate. Geranyl diphosphate + Isopentenyl diphosphate <=> Diphosphate + trans,trans-Farnesyl diphosphate (R02003, EC 2.5.1.10). Catalysed by geranylgeranyl diphosphate synthase, type II: ispA.
3. trans,trans-Farnesyl diphosphate + Isopentenyl diphosphate <=> Geranylgeranyl diphosphate. trans,trans-Farnesyl diphosphate + Isopentenyl diphosphate <=> Diphosphate + Geranylgeranyl diphosphate (R02061, EC 2.5.1.29). Catalysed by geranylgeranyl diphosphate synthase, type II: ispA.

Reaction sequence 23:
1. L-Glutamate <=> L-Glutamyl 5-phosphate. ATP + L-Glutamate <=> ADP + L-Glutamyl 5-phosphate (R00239, EC 2.7.2.11). Catalysed by glutamate 5-kinase: proB (HMPREF0351_12609).
2. L-Glutamyl 5-phosphate <=> L-Glutamate 5-semialdehyde. L-Glutamate 5-semialdehyde + Orthophosphate + NADP+ <=> L-Glutamyl 5-phosphate + NADPH + H+ (R03313, EC 1.2.1.41). Catalysed by glutamate-5-semialdehyde dehydrogenase: proA (HMPREF0351_12610).
3. L-Glutamate 5-semialdehyde <=> (S)-1-Pyrroline-5-carboxylate. L-Glutamate 5-semialdehyde <=> (S)-1-Pyrroline-5-carboxylate + H2O (R03314). Non-enzymatic.
4. (S)-1-Pyrroline-5-carboxylate <=> L-Proline. L-Proline + NADP+ <=> (S)-1-Pyrroline-5-carboxylate + NADPH + H+ (R01251, EC 1.5.1.2). Catalysed by pyrroline-5-carboxylate reductase: proC (HMPREF0351_12587).

Reaction sequence 24:
1. alpha-D-Glucose <=> alpha-D-Glucose 6-phosphate. Reaction R01786 (glcK), as in step 1 of reaction sequence 3.
2. alpha-D-Glucose 6-phosphate <=> D-Glucose 1-phosphate. D-Glucose 1-phosphate <=> alpha-D-Glucose 6-phosphate (R00959, EC 5.4.2.2). Catalysed by phosphoglucomutase: pgm (HMPREF0351_11939), pgm2 (HMPREF0351_11988).
3. D-Glucose 1-phosphate <=> UDP-glucose. UTP + D-Glucose 1-phosphate <=> Diphosphate + UDP-glucose (R00289, EC 2.7.7.9). Catalysed by UTP--glucose-1-phosphate uridylyltransferase: galU (HMPREF0351_12009), galU2 (HMPREF0351_12236).

Reaction sequence 25:
1. UDP-N,N'-diacetylbacillosamine <=> 2,4-Diacetamido-2,4,6-trideoxy-D-mannopyranose. UDP-N,N'-diacetylbacillosamine + H2O <=> UDP + 2,4-Diacetamido-2,4,6-trideoxy-D-mannopyranose (R10187, EC 3.2.1.184). Catalysed by GDP/UDP-N,N'-diacetylbacillosamine 2-epimerase (hydrolysing): neuC (HMPREF0351_10917).
2. 2,4-Diacetamido-2,4,6-trideoxy-D-mannopyranose <=> N,N'-Diacetyllegionaminate. 2,4-Diacetamido-2,4,6-trideoxy-D-mannopyranose + Phosphoenolpyruvate + H2O <=> N,N'-Diacetyllegionaminate + Orthophosphate (R10304, EC 2.5.1.101). Catalysed by N,N'-diacetyllegionaminate synthase: neuB (HMPREF0351_10916).
3. N,N'-Diacetyllegionaminate <=> CMP-N,N'-diacetyllegionaminate. CTP + N,N'-Diacetyllegionaminate <=> CMP-N,N'-diacetyllegionaminate + Diphosphate (R10182, EC 2.7.7.82). Catalysed by CMP-N,N'-diacetyllegionaminic acid synthase: neuA (HMPREF0351_10922).

Reaction sequence 26:
1. L-Serine <=> O-Acetyl-L-serine. L-Serine + Acetyl-CoA <=> O-Acetyl-L-serine + CoA (R00586, EC 2.3.1.30). Catalysed by serine O-acetyltransferase: cysE (HMPREF0351_12603).
2. O-Acetyl-L-serine + Hydrogen sulfide <=> L-Cysteine. O-Acetyl-L-serine + Hydrogen sulfide <=> L-Cysteine + Acetate (R00897, EC 2.5.1.47). Catalysed by cysteine synthase: cysK (HMPREF0351_10472), cysK2 (HMPREF0351_11313), HMPREF0351_11314.

Reaction sequence 27:
1. Acetyl-CoA <=> Acetyl phosphate. Acetyl-CoA + Orthophosphate <=> CoA + Acetyl phosphate (R00230, EC 2.3.1.8). Catalysed by phosphate acetyltransferase: pta (HMPREF0351_10676).
2. Acetyl phosphate <=> Acetate. ATP + Acetate <=> ADP + Acetyl phosphate (R00315, EC 2.7.2.1). Catalysed by acetate kinase: ackA (HMPREF0351_12451).

Reaction sequence 28:
1. GDP-mannose <=> GDP-4-dehydro-6-deoxy-D-mannose. GDP-mannose <=> GDP-4-dehydro-6-deoxy-D-mannose + H2O (R00888, EC 4.2.1.47). Catalysed by GDPmannose 4,6-dehydratase: gmd (HMPREF0351_11945).
2. GDP-4-dehydro-6-deoxy-D-mannose <=> GDP-L-fucose. GDP-L-fucose + NADP+ <=> GDP-4-dehydro-6-deoxy-D-mannose + NADPH + H+ (R05692, EC 1.1.1.271). Catalysed by GDP-L-fucose synthase: fcl (HMPREF0351_11944).

Reaction sequence 29:
1. UDP-glucose <=> UDP-glucuronate. UDP-glucose + H2O + 2 NAD+ <=> UDP-glucuronate + 2 NADH + 2 H+ (R00286, EC 1.1.1.22). Catalysed by UDPglucose 6-dehydrogenase: ugd (HMPREF0351_11959).
2. UDP-glucuronate <=> UDP-D-galacturonate (R01385, EC 5.1.3.6). Catalysed by UDP-glucuronate 4-epimerase: HMPREF0351_11960.

Reaction sequence 30 (genes listed for only part of it):
1. beta-D-Glucose 6-phosphate <=> D-Glucono-1,5-lactone 6-phosphate. Reaction R02736 (zwf), as in step 1 of reaction sequence 11. Alternatively: Reaction R10907 (zwf), as in step 1 of reaction sequence 11.
2. D-Glucono-1,5-lactone 6-phosphate <=> 6-Phospho-D-gluconate. Reaction R02035 (HMPREF0351_12327), as in step 2 of reaction sequence 11.
3. 6-Phospho-D-gluconate <=> D-Ribulose 5-phosphate. Reaction R01528 (gnd, gnd2), as in step 3 of reaction sequence 11. Alternatively: Reaction R10221 (gnd, gnd2), as in step 3 of reaction sequence 11.
4. D-Ribulose 5-phosphate <=> D-Xylulose 5-phosphate (R01529, EC 5.1.3.1). Catalysed by ribulose-phosphate 3-epimerase: rpe (HMPREF0351_12563).
5. From the product of step 3: D-Ribulose 5-phosphate <=> D-Ribose 5-phosphate. D-Ribose 5-phosphate <=> D-Ribulose 5-phosphate (R01056, EC 5.3.1.6). Catalysed by ribose 5-phosphate isomerase A: rpiA (HMPREF0351_10051).
6. D-Ribose 5-phosphate + D-Xylulose 5-phosphate <=> Sedoheptulose 7-phosphate + D-Glyceraldehyde 3-phosphate. Sedoheptulose 7-phosphate + D-Glyceraldehyde 3-phosphate <=> D-Ribose 5-phosphate + D-Xylulose 5-phosphate (R01641, EC 2.2.1.1). Catalysed by transketolase: tktA (HMPREF0351_11311).
7. Sedoheptulose 7-phosphate + D-Glyceraldehyde 3-phosphate <=> D-Erythrose 4-phosphate + D-Fructose 6-phosphate. Reaction R08575. No gene is listed for this step.
8. D-Erythrose 4-phosphate + D-Xylulose 5-phosphate <=> D-Fructose 6-phosphate + D-Glyceraldehyde 3-phosphate. D-Fructose 6-phosphate + D-Glyceraldehyde 3-phosphate <=> D-Erythrose 4-phosphate + D-Xylulose 5-phosphate (R01067, EC 2.2.1.1). Catalysed by transketolase: tktA.
9. D-Fructose 6-phosphate <=> alpha-D-Glucose 6-phosphate. Reaction R13199 (pgi), as in step 2 of reaction sequence 3.
10. alpha-D-Glucose 6-phosphate <=> beta-D-Glucose 6-phosphate (R02739, EC 5.3.1.9). Catalysed by glucose-6-phosphate isomerase: pgi.

Reaction sequence 31 (genes listed for only part of it):
1. L-Aspartate <=> 4-Phospho-L-aspartate. ATP + L-Aspartate <=> ADP + 4-Phospho-L-aspartate (R00480, EC 2.7.2.4). Catalysed by aspartate kinase: lysC (HMPREF0351_10482).
2. 4-Phospho-L-aspartate <=> L-Aspartate 4-semialdehyde. L-Aspartate 4-semialdehyde + Orthophosphate + NADP+ <=> 4-Phospho-L-aspartate + NADPH + H+ (R02291, EC 1.2.1.11). Catalysed by aspartate-semialdehyde dehydrogenase: asd (HMPREF0351_10481).
3. L-Aspartate 4-semialdehyde <=> (2S,4S)-4-Hydroxy-2,3,4,5-tetrahydrodipicolinate. L-Aspartate 4-semialdehyde + Pyruvate <=> (2S,4S)-4-Hydroxy-2,3,4,5-tetrahydrodipicolinate + H2O (R10147, EC 4.3.3.7). Catalysed by 4-hydroxy-tetrahydrodipicolinate synthase: dapA (HMPREF0351_10478).
4. (2S,4S)-4-Hydroxy-2,3,4,5-tetrahydrodipicolinate <=> 2,3,4,5-Tetrahydrodipicolinate. 2,3,4,5-Tetrahydrodipicolinate + NAD+ + H2O <=> (2S,4S)-4-Hydroxy-2,3,4,5-tetrahydrodipicolinate + NADH + H+ (R04198, EC 1.17.1.8). Catalysed by 4-hydroxy-tetrahydrodipicolinate reductase: dapB (HMPREF0351_10479). Alternatively: 2,3,4,5-Tetrahydrodipicolinate + NADP+ + H2O <=> (2S,4S)-4-Hydroxy-2,3,4,5-tetrahydrodipicolinate + NADPH + H+ (R04199, EC 1.17.1.8). Catalysed by 4-hydroxy-tetrahydrodipicolinate reductase: dapB.
5. 2,3,4,5-Tetrahydrodipicolinate <=> N-Acetyl-L-2-amino-6-oxopimelate. 2,3,4,5-Tetrahydrodipicolinate + Acetyl-CoA + H2O <=> N-Acetyl-L-2-amino-6-oxopimelate + CoA (R04364, EC 2.3.1.89). Catalysed by tetrahydrodipicolinate N-acetyltransferase: dapD (HMPREF0351_10480).
6. N-Acetyl-L-2-amino-6-oxopimelate <=> N6-Acetyl-LL-2,6-diaminoheptanedioate. N6-Acetyl-LL-2,6-diaminoheptanedioate + 2-Oxoglutarate <=> N-Acetyl-L-2-amino-6-oxopimelate + L-Glutamate (R04467, EC 2.6.1.-). Catalysed by aminotransferase: aspC (HMPREF0351_10484).
7. N6-Acetyl-LL-2,6-diaminoheptanedioate <=> LL-2,6-Diaminoheptanedioate. Reaction R02733. No gene is listed for this step.
8. LL-2,6-Diaminoheptanedioate <=> meso-2,6-Diaminoheptanedioate (R02735, EC 5.1.1.7). Catalysed by diaminopimelate epimerase: dapF (HMPREF0351_10477).
9. meso-2,6-Diaminoheptanedioate <=> L-Lysine. meso-2,6-Diaminoheptanedioate <=> L-Lysine + CO2 (R00451, EC 4.1.1.20). Catalysed by diaminopimelate decarboxylase: lysA (HMPREF0351_10476).

Reaction sequence 32 (genes listed for only part of it):
1. Malonyl-[acyl-carrier protein] <=> Malonyl-[acp] methyl ester. Reaction R09543. No gene is listed for this step.
2. Malonyl-[acp] methyl ester <=> 3-Ketoglutaryl-[acp] methyl ester. Malonyl-[acp] methyl ester + Malonyl-[acyl-carrier protein] <=> 3-Ketoglutaryl-[acp] methyl ester + CO2 + Acyl-carrier protein (R10115, EC 2.3.1.179). Catalysed by 3-oxoacyl-[acyl-carrier-protein] synthase II: fabF.
3. 3-Ketoglutaryl-[acp] methyl ester <=> 3-Hydroxyglutaryl-[acp] methyl ester. 3-Ketoglutaryl-[acp] methyl ester + NADPH + H+ <=> 3-Hydroxyglutaryl-[acp] methyl ester + NADP+ (R10116, EC 1.1.1.100). Catalysed by 3-oxoacyl-[acyl-carrier protein] reductase: HMPREF0351_10126, fabG.
4. 3-Hydroxyglutaryl-[acp] methyl ester <=> Enoylglutaryl-[acp] methyl ester. 3-Hydroxyglutaryl-[acp] methyl ester <=> Enoylglutaryl-[acp] methyl ester + H2O (R10117, EC 4.2.1.59). Catalysed by 3-hydroxyacyl-[acyl-carrier-protein] dehydratase: fabZ, fabZ2.
5. Enoylglutaryl-[acp] methyl ester <=> Glutaryl-[acp] methyl ester. Enoylglutaryl-[acp] methyl ester + NADPH + H+ <=> Glutaryl-[acp] methyl ester + NADP+ (R10118, EC 1.3.1.10). Catalysed by enoyl-[acyl-carrier protein] reductase I: fabI.
6. Glutaryl-[acp] methyl ester <=> 3-Ketopimeloyl-[acp] methyl ester. Glutaryl-[acp] methyl ester + Malonyl-[acyl-carrier protein] <=> 3-Ketopimeloyl-[acp] methyl ester + CO2 + Acyl-carrier protein (R10119, EC 2.3.1.179). Catalysed by 3-oxoacyl-[acyl-carrier-protein] synthase II: fabF.
7. 3-Ketopimeloyl-[acp] methyl ester <=> 3-Hydroxypimeloyl-[acp] methyl ester. 3-Ketopimeloyl-[acp] methyl ester + NADPH + H+ <=> 3-Hydroxypimeloyl-[acp] methyl ester + NADP+ (R10120, EC 1.1.1.100). Catalysed by 3-oxoacyl-[acyl-carrier protein] reductase: HMPREF0351_10126, fabG.
8. 3-Hydroxypimeloyl-[acp] methyl ester <=> Enoylpimeloyl-[acp] methyl ester. 3-Hydroxypimeloyl-[acp] methyl ester <=> Enoylpimeloyl-[acp] methyl ester + H2O (R10121, EC 4.2.1.59). Catalysed by 3-hydroxyacyl-[acyl-carrier-protein] dehydratase: fabZ, fabZ2.
9. Enoylpimeloyl-[acp] methyl ester <=> Pimeloyl-[acyl-carrier protein] methyl ester. Enoylpimeloyl-[acp] methyl ester + NADPH + H+ <=> Pimeloyl-[acyl-carrier protein] methyl ester + NADP+ (R10122, EC 1.3.1.10). Catalysed by enoyl-[acyl-carrier protein] reductase I: fabI.
10. Pimeloyl-[acyl-carrier protein] methyl ester <=> Pimeloyl-[acyl-carrier protein]. Reaction R09725. No gene is listed for this step.

Reaction sequence 33:
1. L-Glutamine <=> Carbamoyl phosphate. 2 ATP + L-Glutamine + HCO3- + H2O <=> 2 ADP + Orthophosphate + L-Glutamate + Carbamoyl phosphate (R00575, EC 6.3.5.5). Catalysed by carbamoyl-phosphate synthase large subunit: carB (HMPREF0351_11353); carbamoyl-phosphate synthase small subunit: carA (HMPREF0351_11352).
2. Carbamoyl phosphate <=> N-Carbamoyl-L-aspartate. Carbamoyl phosphate + L-Aspartate <=> Orthophosphate + N-Carbamoyl-L-aspartate (R01397, EC 2.1.3.2). Catalysed by aspartate carbamoyltransferase catalytic subunit: pyrB (HMPREF0351_11350).
3. N-Carbamoyl-L-aspartate <=> (S)-Dihydroorotate. (S)-Dihydroorotate + H2O <=> N-Carbamoyl-L-aspartate (R01993, EC 3.5.2.3). Catalysed by dihydroorotase: HMPREF0351_11040, pyrC (HMPREF0351_11351).
4. (S)-Dihydroorotate <=> Orotate. (S)-Dihydroorotate + Fumarate <=> Orotate + Succinate (R01867, EC 1.3.98.1). Catalysed by dihydroorotate dehydrogenase (fumarate): pyrD2 (HMPREF0351_11431). Alternatively: (S)-Dihydroorotate + NAD+ <=> Orotate + H+ + NADH (R01869, EC 1.3.1.14). Catalysed by dihydroorotate dehydrogenase electron transfer subunit: pyrK (HMPREF0351_11354); dihydroorotate dehydrogenase (NAD+) catalytic subunit: pyrD (HMPREF0351_11355).
5. Orotate + 5-Phospho-alpha-D-ribose 1-diphosphate <=> Orotidine 5'-phosphate. Orotidine 5'-phosphate + Diphosphate <=> Orotate + 5-Phospho-alpha-D-ribose 1-diphosphate (R01870, EC 2.4.2.10). Catalysed by orotate phosphoribosyltransferase: pyrE (HMPREF0351_11357).
6. Orotidine 5'-phosphate <=> UMP. Orotidine 5'-phosphate <=> UMP + CO2 (R00965, EC 4.1.1.23). Catalysed by orotidine-5'-phosphate decarboxylase: pyrF (HMPREF0351_11356).

Reaction sequence 34 (genes listed for only part of it):
1. Phosphoenolpyruvate + D-Erythrose 4-phosphate <=> 2-Dehydro-3-deoxy-D-arabino-heptonate 7-phosphate. Phosphoenolpyruvate + D-Erythrose 4-phosphate + H2O <=> 2-Dehydro-3-deoxy-D-arabino-heptonate 7-phosphate + Orthophosphate (R01826, EC 2.5.1.54). Catalysed by 3-deoxy-7-phosphoheptulonate synthase: aroF (HMPREF0351_11593).
2. 2-Dehydro-3-deoxy-D-arabino-heptonate 7-phosphate <=> 3-Dehydroquinate. 2-Dehydro-3-deoxy-D-arabino-heptonate 7-phosphate <=> 3-Dehydroquinate + Orthophosphate (R03083, EC 4.2.3.4). Catalysed by 3-dehydroquinate synthase: aroB (HMPREF0351_11592).
3. 3-Dehydroquinate <=> 3-Dehydroshikimate. 3-Dehydroquinate <=> 3-Dehydroshikimate + H2O (R03084, EC 4.2.1.10). Catalysed by 3-dehydroquinate dehydratase I: aroD (HMPREF0351_11742).
4. 3-Dehydroshikimate <=> Shikimate. Reaction R02413. No gene is listed for this step.
5. Shikimate <=> Shikimate 3-phosphate. ATP + Shikimate <=> ADP + Shikimate 3-phosphate (R02412, EC 2.7.1.71). Catalysed by shikimate kinase: aroK (HMPREF0351_11588).
6. Shikimate 3-phosphate <=> 5-O-(1-Carboxyvinyl)-3-phosphoshikimate. Phosphoenolpyruvate + Shikimate 3-phosphate <=> Orthophosphate + 5-O-(1-Carboxyvinyl)-3-phosphoshikimate (R03460, EC 2.5.1.19). Catalysed by 3-phosphoshikimate 1-carboxyvinyltransferase: aroA (HMPREF0351_11589).
7. 5-O-(1-Carboxyvinyl)-3-phosphoshikimate <=> Chorismate. 5-O-(1-Carboxyvinyl)-3-phosphoshikimate <=> Chorismate + Orthophosphate (R01714, EC 4.2.3.5). Catalysed by chorismate synthase: aroC (HMPREF0351_11591).

Reaction sequence 35 (genes listed for only part of it):
1. Acetyl-CoA <=> Acetoacetyl-CoA. Reaction R00238. No gene is listed for this step.
2. Acetoacetyl-CoA + Acetyl-CoA <=> (S)-3-Hydroxy-3-methylglutaryl-CoA. (S)-3-Hydroxy-3-methylglutaryl-CoA + CoA <=> Acetyl-CoA + H2O + Acetoacetyl-CoA (R01978, EC 2.3.3.10). Catalysed by hydroxymethylglutaryl-CoA synthase: HMPREF0351_11071.
3. (S)-3-Hydroxy-3-methylglutaryl-CoA <=> (R)-Mevalonate. Reaction R02082. No gene is listed for this step.
4. (R)-Mevalonate <=> (R)-5-Phosphomevalonate. ATP + (R)-Mevalonate <=> ADP + (R)-5-Phosphomevalonate (R02245, EC 2.7.1.36). Catalysed by mevalonate kinase: mvk (HMPREF0351_10225).
5. (R)-5-Phosphomevalonate <=> (R)-5-Diphosphomevalonate. ATP + (R)-5-Phosphomevalonate <=> ADP + (R)-5-Diphosphomevalonate (R03245, EC 2.7.4.2). Catalysed by phosphomevalonate kinase: mvaK (HMPREF0351_10223).
6. (R)-5-Diphosphomevalonate <=> Isopentenyl diphosphate. ATP + (R)-5-Diphosphomevalonate <=> ADP + Orthophosphate + Isopentenyl diphosphate + CO2 (R01121, EC 4.1.1.33). Catalysed by diphosphomevalonate decarboxylase: mvaD (HMPREF0351_10224).
7. Isopentenyl diphosphate <=> Dimethylallyl diphosphate (R01123, EC 5.3.3.2). Catalysed by isopentenyl-diphosphate Delta-isomerase: fni (HMPREF0351_10222).

Reaction sequence 36 (genes listed for only part of it):
1. L-Methionine <=> S-Adenosyl-L-methionine. Orthophosphate + Diphosphate + S-Adenosyl-L-methionine <=> ATP + L-Methionine + H2O (R00177, EC 2.5.1.6). Catalysed by S-adenosylmethionine synthetase: metK (HMPREF0351_12540).
2. S-Adenosyl-L-methionine <=> S-Adenosyl-L-homocysteine. Reaction R10404. No gene is listed for this step.
3. S-Adenosyl-L-homocysteine <=> S-Ribosyl-L-homocysteine. S-Adenosyl-L-homocysteine + H2O <=> S-Ribosyl-L-homocysteine + Adenine (R00194, EC 3.2.2.9). Catalysed by adenosylhomocysteine nucleosidase: mtnN (HMPREF0351_10545).
4. S-Ribosyl-L-homocysteine <=> L-Homocysteine. S-Ribosyl-L-homocysteine <=> (S)-4,5-Dihydroxypentane-2,3-dione + L-Homocysteine (R01291, EC 4.4.1.21). Catalysed by S-ribosylhomocysteine lyase: luxS (HMPREF0351_10470).
5. L-Homocysteine <=> L-Cystathionine. Reaction R10305. No gene is listed for this step.
6. L-Cystathionine <=> L-Cysteine. Reaction R01001. No gene is listed for this step.

Reaction sequence 37 (genes listed for only part of it):
1. Ammonia <=> L-Glutamine. ATP + L-Glutamate + Ammonia <=> ADP + Orthophosphate + L-Glutamine (R00253, EC 6.3.1.2). Catalysed by glutamine synthetase: glnA (HMPREF0351_10718).
2. L-Glutamine <=> Carbamoyl phosphate. Reaction R00575 (carB, carA), as in step 1 of reaction sequence 33.
3. Carbamoyl phosphate <=> L-Citrulline. Carbamoyl phosphate + L-Ornithine <=> Orthophosphate + L-Citrulline (R01398, EC 2.1.3.3). Catalysed by ornithine carbamoyltransferase: arcB (HMPREF0351_11693).
4. L-Citrulline <=> N-(L-Arginino)succinate. Reaction R01954. No gene is listed for this step.
5. N-(L-Arginino)succinate <=> L-Arginine. Reaction R01086. No gene is listed for this step.
6. L-Arginine <=> CO2 + Ammonia. Reaction R13308. No gene is listed for this step.

Reaction sequence 38 (genes listed for only part of it):
1. D-Fructose 6-phosphate <=> D-Mannose 6-phosphate. D-Mannose 6-phosphate <=> D-Fructose 6-phosphate (R00772, EC 5.3.1.8). Catalysed by mannose-6-phosphate isomerase: pmi (HMPREF0351_11941), manA (HMPREF0351_12316).
2. D-Mannose 6-phosphate <=> D-Mannose 1-phosphate. Reaction R01818. No gene is listed for this step.
3. D-Mannose 1-phosphate <=> GDP-mannose. GTP + D-Mannose 1-phosphate <=> Diphosphate + GDP-mannose (R00885, EC 2.7.7.13). Catalysed by mannose-1-phosphate guanylyltransferase: HMPREF0351_11943.
4. GDP-mannose <=> GDP-4-dehydro-6-deoxy-D-mannose. Reaction R00888 (gmd), as in step 1 of reaction sequence 28.
5. GDP-4-dehydro-6-deoxy-D-mannose <=> GDP-4-amino-4,6-dideoxy-alpha-D-mannose. Reaction R10460. No gene is listed for this step.

Reaction sequence 39:
1. L-Glutamate <=> gamma-L-Glutamyl-L-cysteine. ATP + L-Glutamate + L-Cysteine <=> ADP + Orthophosphate + gamma-L-Glutamyl-L-cysteine (R00894, EC 6.3.2.2). Catalysed by glutamate---cysteine ligase: gshAB (HMPREF0351_10105).
2. gamma-L-Glutamyl-L-cysteine <=> Glutathione. ATP + gamma-L-Glutamyl-L-cysteine + Glycine <=> ADP + Orthophosphate + Glutathione (R00497, EC 6.3.2.3). Catalysed by glutamate---cysteine ligase / glutathione synthase: gshAB.

Further reactions:
Propenoyl-CoA <=> Propanoyl-CoA. Propanoyl-CoA + NADP+ <=> Propenoyl-CoA + NADPH + H+ (R00919, EC 1.3.1.-). Catalysed by acrylyl-CoA reductase (NADPH): HMPREF0351_10695.
Catechol <=> 2-Hydroxymuconate semialdehyde. Catechol + Oxygen <=> 2-Hydroxymuconate semialdehyde (R00816, EC 1.13.11.2). Catalysed by catechol 2,3-dioxygenase: HMPREF0351_12318.
2-Hydroxymuconate <=> gamma-Oxalocrotonate (R03966, EC 5.3.2.6). Catalysed by 4-oxalocrotonate tautomerase: HMPREF0351_10991.
Acetaldehyde <=> Acetyl-CoA. Acetaldehyde + CoA + NAD+ <=> Acetyl-CoA + NADH + H+ (R00228, EC 1.2.1.10). Catalysed by acetaldehyde dehydrogenase / alcohol dehydrogenase: aad (HMPREF0351_10204).
4-Methylcatechol <=> 2-Hydroxy-5-methyl-cis,cis-muconic semialdehyde. 4-Methylcatechol + Oxygen <=> 2-Hydroxy-5-methyl-cis,cis-muconic semialdehyde (R05295, EC 1.13.11.2). Catalysed by catechol 2,3-dioxygenase: HMPREF0351_12318.
2-Hydroxy-5-methyl-cis,cis-muconate <=> 2-Oxo-5-methyl-cis-muconate (R05389, EC 5.3.2.6). Catalysed by 4-oxalocrotonate tautomerase: HMPREF0351_10991.
Pyruvate <=> Oxaloacetate. ATP + Pyruvate + HCO3- <=> ADP + Orthophosphate + Oxaloacetate (R00344, EC 6.4.1.1). Catalysed by pyruvate carboxylase: pycA (HMPREF0351_11235).
(R)-3-Hydroxybutanoyl-CoA <=> Crotonoyl-CoA. (R)-3-Hydroxybutanoyl-CoA <=> Crotonoyl-CoA + H2O (R03027, EC 4.2.1.55). Catalysed by 3-hydroxybutyryl-CoA dehydratase: HMPREF0351_11564.
2-Oxoglutarate <=> L-Glutamate. L-Glutamate + NADP+ + H2O <=> 2-Oxoglutarate + Ammonia + NADPH + H+ (R00248, EC 1.4.1.4). Catalysed by glutamate dehydrogenase (NADP+): gdhA (HMPREF0351_11739).
D-Erythrose 4-phosphate + Glycerone phosphate <=> Sedoheptulose 1,7-bisphosphate. Sedoheptulose 1,7-bisphosphate <=> Glycerone phosphate + D-Erythrose 4-phosphate (R01829, EC 4.1.2.13). Catalysed by fructose-bisphosphate aldolase, class II: fba, fba2, fba3.
Dihydropteroate <=> Dihydrofolate. ATP + Dihydropteroate + L-Glutamate <=> ADP + Orthophosphate + Dihydrofolate (R02237, EC 6.3.2.12, 6.3.2.17). Catalysed by dihydrofolate synthase / folylpolyglutamate synthase: folC (HMPREF0351_12184).
Dihydrofolate <=> Tetrahydrofolate. Tetrahydrofolate + NAD+ <=> Dihydrofolate + NADH + H+ (R00936, EC 1.5.1.3). Catalysed by dihydrofolate reductase: dfrA (HMPREF0351_11123), folA (HMPREF0351_11715).
Dihydrofolate <=> Tetrahydrofolate. Tetrahydrofolate + NADP+ <=> Dihydrofolate + NADPH + H+ (R00939, EC 1.5.1.3). Catalysed by dihydrofolate reductase: dfrA, folA.
5'-Methylthioadenosine <=> 5-Methylthio-D-ribose. 5'-Methylthioadenosine + H2O <=> Adenine + 5-Methylthio-D-ribose (R01401, EC 3.2.2.9). Catalysed by adenosylhomocysteine nucleosidase: mtnN.
Pyruvate <=> (S)-2-Acetolactate. (S)-2-Acetolactate + CO2 <=> 2 Pyruvate (R00226, EC 2.2.1.6). Catalysed by acetolactate synthase I/II/III large subunit: alsS.
2-Oxobutanoate <=> (S)-2-Aceto-2-hydroxybutanoate. Pyruvate + 2-Oxobutanoate <=> (S)-2-Aceto-2-hydroxybutanoate + CO2 (R08648, EC 2.2.1.6). Catalysed by acetolactate synthase I/II/III large subunit: alsS.
(S)-3-Methyl-2-oxopentanoic acid <=> L-Isoleucine. L-Isoleucine + 2-Oxoglutarate <=> (S)-3-Methyl-2-oxopentanoic acid + L-Glutamate (R02199, EC 2.6.1.42). Catalysed by branched-chain amino acid aminotransferase: ilvE.
L-Histidinol phosphate <=> L-Histidinol. L-Histidinol phosphate + H2O <=> L-Histidinol + Orthophosphate (R03013, EC 3.1.3.15). Catalysed by histidinol-phosphatase (PHP family): hisK (HMPREF0351_10303), HMPREF0351_11919.
D-Glycerate <=> 2-Phospho-D-glycerate. D-Glycerate + ATP <=> 2-Phospho-D-glycerate + ADP (R08572, EC 2.7.1.165). Catalysed by glycerate 2-kinase: HMPREF0351_10653, glxK (HMPREF0351_12655).
L-Glutamate <=> L-Glutamyl-tRNA(Glu). tRNA(Glu) + L-Glutamate + ATP <=> L-Glutamyl-tRNA(Glu) + Diphosphate + AMP (R05578, EC 6.1.1.24). Catalysed by nondiscriminating glutamyl-tRNA synthetase: gltX (HMPREF0351_12604).
Coproporphyrinogen III <=> Protoporphyrinogen IX. Coproporphyrinogen III + 2 S-Adenosyl-L-methionine <=> Protoporphyrinogen IX + 2 CO2 + 2 L-Methionine + 2 5'-Deoxyadenosine (R06895, EC 1.3.98.3). Catalysed by oxygen-independent coproporphyrinogen III oxidase: hemN (HMPREF0351_11655).
Glycine <=> Ammonia. Glycine + Tetrahydrofolate + NAD+ <=> 5,10-Methylenetetrahydrofolate + Ammonia + CO2 + NADH + H+ (R01221, EC 1.4.1.27). Catalysed by dihydrolipoyl dehydrogenase: lpdA; glycine cleavage system H protein: gcvH (HMPREF0351_10570).
Uridine <=> alpha-D-Ribose 1-phosphate. Uridine + Orthophosphate <=> Uracil + alpha-D-Ribose 1-phosphate (R01876, EC 2.4.2.2). Catalysed by pyrimidine-nucleoside phosphorylase: pdp (HMPREF0351_10038).
Guanosine <=> alpha-D-Ribose 1-phosphate. Guanosine + Orthophosphate <=> Guanine + alpha-D-Ribose 1-phosphate (R02147, EC 2.4.2.1). Catalysed by purine-nucleoside phosphorylase: deoD (HMPREF0351_10046); purine-nucleoside phosphorylase: deoD2 (HMPREF0351_10047).
D-Ribulose 1-phosphate <=> Glycerone phosphate. D-Ribulose 1-phosphate <=> Glycerone phosphate + Glycolaldehyde (R12696, EC 4.1.2.17). Catalysed by L-fuculose-phosphate aldolase: HMPREF0351_11055.
5-Amino-6-(5'-phospho-D-ribitylamino)uracil <=> 5-Amino-6-(1-D-ribitylamino)uracil. 5-Amino-6-(5'-phospho-D-ribitylamino)uracil + H2O <=> 5-Amino-6-(1-D-ribitylamino)uracil + Orthophosphate (R07280, EC 3.1.3.104). Catalysed by 5-amino-6-(5-phospho-D-ribitylamino)uracil phosphatase: HMPREF0351_10996, HMPREF0351_12472.
Riboflavin <=> FMN. ATP + Riboflavin <=> ADP + FMN (R00549, EC 2.7.1.26). Catalysed by riboflavin kinase / FMN adenylyltransferase: ribK_ribF (HMPREF0351_11665).
FMN <=> FAD. ATP + FMN <=> Diphosphate + FAD (R00161, EC 2.7.7.2). Catalysed by riboflavin kinase / FMN adenylyltransferase: ribK_ribF.
Adenylyl-[sulfur-carrier protein] <=> Thiocarboxy-[sulfur-carrier protein]. [Enzyme]-S-sulfanylcysteine + Adenylyl-[sulfur-carrier protein] + Reduced acceptor <=> AMP + Thiocarboxy-[sulfur-carrier protein] + [Enzyme]-cysteine + Acceptor (R07461, EC 2.8.1.4). Catalysed by tRNA uracil 4-sulfurtransferase: thiI (HMPREF0351_12188).
4-Amino-2-methyl-5-(phosphooxymethyl)pyrimidine <=> 4-Amino-5-hydroxymethyl-2-methylpyrimidine diphosphate. ATP + 4-Amino-2-methyl-5-(phosphooxymethyl)pyrimidine <=> ADP + 4-Amino-5-hydroxymethyl-2-methylpyrimidine diphosphate (R04509, EC 2.7.4.7). Catalysed by hydroxymethylpyrimidine/phosphomethylpyrimidine kinase: thiD (HMPREF0351_11067).
1,4-Dihydroxy-2-naphthoate + all-trans-Polyprenyl diphosphate <=> Demethylmenaquinol. all-trans-Polyprenyl diphosphate + 1,4-Dihydroxy-2-naphthoate <=> Demethylmenaquinol + Diphosphate + CO2 (R10757, EC 2.5.1.74). Catalysed by 1,4-dihydroxy-2-naphthoate polyprenyltransferase: HMPREF0351_12681.
N-Succinyl-LL-2,6-diaminoheptanedioate <=> LL-2,6-Diaminoheptanedioate. N-Succinyl-LL-2,6-diaminoheptanedioate + H2O <=> Succinate + LL-2,6-Diaminoheptanedioate (R02734, EC 3.5.1.18). Catalysed by succinyl-diaminopimelate desuccinylase: pepV2 (HMPREF0351_11101), HMPREF0351_12062.
L-Cystathionine <=> L-Homocysteine. L-Cystathionine + H2O <=> L-Homocysteine + Ammonia + Pyruvate (R01286, EC 4.4.1.13). Catalysed by cysteine-S-conjugate beta-lyase: metC (HMPREF0351_10471); cysteine-S-conjugate beta-lyase: HMPREF0351_12206.
Nicotinate D-ribonucleotide <=> Deamino-NAD+. ATP + Nicotinate D-ribonucleotide <=> Diphosphate + Deamino-NAD+ (R03005, EC 2.7.7.18). Catalysed by nicotinate-nucleotide adenylyltransferase: nadD (HMPREF0351_10982).
Deamino-NAD+ <=> NAD+. ATP + Deamino-NAD+ + Ammonia <=> AMP + Diphosphate + NAD+ (R00189, EC 6.3.1.5). Catalysed by NAD+ synthase: nadE (HMPREF0351_12345).
L-Leucine <=> 4-Methyl-2-oxopentanoate. L-Leucine + 2-Oxoglutarate <=> 4-Methyl-2-oxopentanoate + L-Glutamate (R01090, EC 2.6.1.42). Catalysed by branched-chain amino acid aminotransferase: ilvE.
D-Glyceraldehyde 3-phosphate + Pyruvate <=> 1-Deoxy-D-xylulose 5-phosphate. Pyruvate + D-Glyceraldehyde 3-phosphate <=> 1-Deoxy-D-xylulose 5-phosphate + CO2 (R05636, EC 2.2.1.7). Catalysed by 1-deoxy-D-xylulose-5-phosphate synthase: dxs (HMPREF0351_11466).
4-(Cytidine 5'-diphospho)-2-C-methyl-D-erythritol <=> 2-Phospho-4-(cytidine 5'-diphospho)-2-C-methyl-D-erythritol. 4-(Cytidine 5'-diphospho)-2-C-methyl-D-erythritol + ATP <=> 2-Phospho-4-(cytidine 5'-diphospho)-2-C-methyl-D-erythritol + ADP (R05634, EC 2.7.1.148). Catalysed by 4-diphosphocytidyl-2-C-methyl-D-erythritol kinase: ispE (HMPREF0351_12585).
Pyruvate <=> L-Alanine. L-Alanine + 2-Oxoglutarate <=> Pyruvate + L-Glutamate (R00258, EC 2.6.1.2). Catalysed by alanine-synthesizing transaminase: aspC2 (HMPREF0351_11177).
Anthraniloyl-CoA <=> 2-Methylquinolin-4-ol. Anthraniloyl-CoA + 2 Malonyl-CoA <=> 2-Methylquinolin-4-ol + 3 CO2 + 3 CoA (R12049, EC 2.3.1.-). Catalysed by acyl carrier protein: acpP (HMPREF0351_10095), acpP2 (HMPREF0351_10970).
Inosine <=> Hypoxanthine. Inosine + Orthophosphate <=> Hypoxanthine + alpha-D-Ribose 1-phosphate (R01863, EC 2.4.2.1). Catalysed by purine-nucleoside phosphorylase: deoD; purine-nucleoside phosphorylase: deoD2.
Thiamin monophosphate <=> Thiamine. Thiamin monophosphate + H2O <=> Thiamine + Orthophosphate (R02135, EC 3.1.3.100). Catalysed by ribosome biogenesis GTPase / thiamine phosphate phosphatase: rsgA (HMPREF0351_12564).
Thiamine <=> Thiamin diphosphate. ATP + Thiamine <=> AMP + Thiamin diphosphate (R00619, EC 2.7.6.2). Catalysed by thiamine pyrophosphokinase: thiN (HMPREF0351_12562).
(Gal)1 (GlcNAc)2 (S)1 <=> (Gal)1 (GlcNAc)1 (S)1. G13074 + H2O <=> G01391 + N-Acetyl-D-glucosamine (R07809, EC 3.2.1.52). Catalysed by hexosaminidase: HMPREF0351_12990.
(Gal)1 (GlcNAc)2 (S)2 <=> (Gal)1 (GlcNAc)1 (S)1. G13073 + H2O <=> G01391 + N-Acetyl-D-glucosamine 6-sulfate (R07810, EC 3.2.1.52). Catalysed by hexosaminidase: HMPREF0351_12990.
(GalNAc)2 (GlcA)1 (S)1 <=> DWA-2. G13043 + H2O <=> DWA-2 + N-Acetylgalactosamine (R07824, EC 3.2.1.35). Catalysed by hyaluronoglucosaminidase: hyl (HMPREF0351_12988).
L-Serine <=> Pyruvate. L-Serine <=> Pyruvate + Ammonia (R00220, EC 4.3.1.17). Catalysed by L-serine dehydratase: sdhB (HMPREF0351_12393), sdhA (HMPREF0351_12394).
Decaprenol phosphate + UDP-N-acetyl-D-glucosamine <=> GlcNAc-pyrophosphoryldecaprenol. UDP-N-acetyl-D-glucosamine + Decaprenol phosphate <=> UMP + GlcNAc-pyrophosphoryldecaprenol (R12075, EC 2.7.8.35). Catalysed by UDP-GlcNAc:undecaprenyl-phosphate/decaprenyl-phosphate GlcNAc-1-phosphate transferase: HMPREF0351_10891.
S-Adenosyl-L-methionine <=> S-Adenosyl-L-homocysteine. S-Adenosyl-L-methionine + DNA cytosine <=> S-Adenosyl-L-homocysteine + 5-Methylcytosine in DNA (R04858, EC 2.1.1.37). Catalysed by DNA (cytosine-5)-methyltransferase 1: HMPREF0351_11823.
1D-myo-Inositol 3-phosphate <=> myo-Inositol. 1D-myo-Inositol 3-phosphate + H2O <=> myo-Inositol + Orthophosphate (R01187, EC 3.1.3.25). Catalysed by myo-inositol-1(or 4)-monophosphatase: suhB (HMPREF0351_11230).
Dihydrolipoylprotein <=> Lipoylprotein. Dihydrolipoylprotein + NAD+ <=> Lipoylprotein + NADH + H+ (R03815, EC 1.8.1.4). Catalysed by dihydrolipoyl dehydrogenase: lpdA.
1-Acyl-sn-glycerol 3-phosphate <=> Phosphatidate. Phosphatidate + CoA <=> 1-Acyl-sn-glycerol 3-phosphate + Acyl-CoA (R02241, EC 2.3.1.51). Catalysed by 1-acyl-sn-glycerol-3-phosphate acyltransferase: plsC (HMPREF0351_12429).
(S)-1-Pyrroline-5-carboxylate <=> L-Proline. L-Proline + NAD+ <=> (S)-1-Pyrroline-5-carboxylate + NADH + H+ (R01248, EC 1.5.1.2). Catalysed by pyrroline-5-carboxylate reductase: proC.

This pathway is Metabolic pathways - Enterococcus faecium DO.
KEGG pathway efu01100
